One subsystem of Kavšček2015 - Genome-scale metabolic model of Yarrowia lipolytica (iMK735) (27410/group-assingment-team-10), a genome-scale metabolic model of Yarrowia lipolytica CLIB122: 7 reactions.

1. biomass yarrowia 0.4% bal YL
   1.1348 1 3 beta D Glucan + 0.4588 L Alanine + 0.046 AMP + 0.1607 L Arginine + 0.1017 L Asparagine + 0.2975 L Aspartate + 17.05 ATP + 0.0447 CMP + 0.0066 L Cysteine + 0.0036 dAMP + 0.0024 dCMP + 0.0024 dGMP + 0.0036 dTMP + 0.0007 Ergosterol + 0.1054 L Glutamine + 0.3018 L Glutamate + 0.2904 Glycine + 0.5185 glycogen + 0.046 GMP + 17.05 H2O + 0.0663 L Histidine + 0.1927 L Isoleucine + 0.2964 L Leucine + 0.2862 L Lysine + 0.8079 Mannan + 0.0507 L Methionine + 6e-06 Phosphatidate yeast specific + 6e-05 Phosphatidylcholine yeast specific + 4.5e-05 phosphatidylethanolamine yeast specific + 0.1339 L Phenylalanine + 0.1647 L Proline + 1.7e-05 phosphatidylserine yeast specific + 5.3e-05 phosphatidyl 1D myo inositol yeast specific + 0.1854 L Serine + 0.02 Sulfate + 0.1914 L Threonine + 0.0234 Trehalose + 6.6e-05 triglyceride yeast specific + 0.0284 L Tryptophan + 0.102 L Tyrosine + 0.0599 UMP + 0.2646 L Valine + 0.0015 zymosterol => 17.05 ADP + 17.05 H + 17.05 Phosphate  (cytosol)

2. biomass yarrowia 1.3% bal YL
   1.16963 1 3 beta D Glucan + 0.47277 L Alanine + 0.0474 AMP + 0.16559 L Arginine + 0.1048 L Asparagine + 0.30656 L Aspartate + 17.05 ATP + 0.04606 CMP + 0.0068 L Cysteine + 0.00371 dAMP + 0.00247 dCMP + 0.00247 dGMP + 0.00371 dTMP + 0.00072 Ergosterol + 0.10861 L Glutamine + 0.31099 L Glutamate + 0.29924 Glycine + 0.53429 glycogen + 0.0474 GMP + 17.05 H2O + 0.06832 L Histidine + 0.19857 L Isoleucine + 0.30543 L Leucine + 0.29492 L Lysine + 0.8325 Mannan + 0.05224 L Methionine + 1e-05 Phosphatidate yeast specific + 6e-05 Phosphatidylcholine yeast specific + 5e-05 phosphatidylethanolamine yeast specific + 0.13798 L Phenylalanine + 0.16972 L Proline + 2e-05 phosphatidylserine yeast specific + 5e-05 phosphatidyl 1D myo inositol yeast specific + 0.19105 L Serine + 0.02061 Sulfate + 0.19723 L Threonine + 0.02441 Trehalose + 0.00016 triglyceride yeast specific + 0.02926 L Tryptophan + 0.10511 L Tyrosine + 0.06172 UMP + 0.27266 L Valine + 0.00155 zymosterol => 17.05 ADP + 17.05 H + 17.05 Phosphate  (cytosol)

3. biomass yarrowia 5.1% bal YL
   1.12434 1 3 beta D Glucan + 0.45457 L Alanine + 0.04558 AMP + 0.15922 L Arginine + 0.10076 L Asparagine + 0.29476 L Aspartate + 17.05 ATP + 0.04429 CMP + 0.00654 L Cysteine + 0.00357 dAMP + 0.00238 dCMP + 0.00238 dGMP + 0.00357 dTMP + 0.00069 Ergosterol + 0.10443 L Glutamine + 0.29902 L Glutamate + 0.28772 Glycine + 0.51372 glycogen + 0.04558 GMP + 17.05 H2O + 0.06569 L Histidine + 0.19092 L Isoleucine + 0.29367 L Leucine + 0.28356 L Lysine + 0.80045 Mannan + 0.05023 L Methionine + 1e-05 Phosphatidate yeast specific + 6e-05 Phosphatidylcholine yeast specific + 4e-05 phosphatidylethanolamine yeast specific + 0.13267 L Phenylalanine + 0.16318 L Proline + 2e-05 phosphatidylserine yeast specific + 5e-05 phosphatidyl 1D myo inositol yeast specific + 0.18369 L Serine + 0.01982 Sulfate + 0.18964 L Threonine + 0.02814 Trehalose + 0.00063 triglyceride yeast specific + 0.02814 L Tryptophan + 0.10106 L Tyrosine + 0.05953 UMP + 0.26216 L Valine + 0.00149 zymosterol => 17.05 ADP + 17.05 H + 17.05 Phosphate  (cytosol)

4. biomass yarrowia 20% bal YL
   0.94781 1 3 beta D Glucan + 0.3832 L Alanine + 0.03842 AMP + 0.13422 L Arginine + 0.08494 L Asparagine + 0.24848 L Aspartate + 17.05 ATP + 0.03733 CMP + 0.00551 L Cysteine + 0.00301 dAMP + 0.002 dCMP + 0.002 dGMP + 0.00301 dTMP + 0.00058 Ergosterol + 0.08803 L Glutamine + 0.25207 L Glutamate + 0.24255 Glycine + 0.43306 glycogen + 0.03842 GMP + 17.05 H2O + 0.05538 L Histidine + 0.16095 L Isoleucine + 0.24756 L Leucine + 0.23904 L Lysine + 0.67478 Mannan + 0.04235 L Methionine + 1e-05 Phosphatidate yeast specific + 5e-05 Phosphatidylcholine yeast specific + 4e-05 phosphatidylethanolamine yeast specific + 0.11184 L Phenylalanine + 0.13756 L Proline + 1e-05 phosphatidylserine yeast specific + 4e-05 phosphatidyl 1D myo inositol yeast specific + 0.15485 L Serine + 0.01605 Sulfate + 0.15968 L Threonine + 0.01954 Trehalose + 0.00246 triglyceride yeast specific + 0.02327 L Tryptophan + 0.08519 L Tyrosine + 0.05003 UMP + 0.221 L Valine + 0.00125 zymosterol => 17.05 ADP + 17.05 H + 17.05 Phosphate  (cytosol)

5. biomass yarrowia 40% bal YL
   0.71086 1 3 beta D Glucan + 0.2874 L Alanine + 0.02882 AMP + 0.10067 L Arginine + 0.06371 L Asparagine + 0.18636 L Aspartate + 15.31 ATP + 0.028 CMP + 0.00413 L Cysteine + 0.00226 dAMP + 0.0015 dCMP + 0.0015 dGMP + 0.00226 dTMP + 0.00044 Ergosterol + 0.06602 L Glutamine + 0.18905 L Glutamate + 0.18191 Glycine + 0.3248 glycogen + 0.02882 GMP + 15.31 H2O + 0.04153 L Histidine + 0.12071 L Isoleucine + 0.18567 L Leucine + 0.17928 L Lysine + 0.50608 Mannan + 0.03176 L Methionine + 4e-05 Phosphatidylcholine yeast specific + 3e-05 phosphatidylethanolamine yeast specific + 0.08388 L Phenylalanine + 0.10317 L Proline + 1e-05 phosphatidylserine yeast specific + 3e-05 phosphatidyl 1D myo inositol yeast specific + 0.11614 L Serine + 0.01253 Sulfate + 0.1199 L Threonine + 0.01466 Trehalose + 0.00493 triglyceride yeast specific + 0.01779 L Tryptophan + 0.06389 L Tyrosine + 0.03752 UMP + 0.16575 L Valine + 0.00094 zymosterol => 15.31 ADP + 15.31 H + 15.31 Phosphate  (cytosol)

6. biomass yarrowia 60% bal YL
   0.4739 1 3 beta D Glucan + 0.1916 L Alanine + 0.01921 AMP + 0.06711 L Arginine + 0.04247 L Asparagine + 0.12424 L Aspartate + 10.08 ATP + 0.01867 CMP + 0.00276 L Cysteine + 0.0015 dAMP + 0.001 dCMP + 0.001 dGMP + 0.0015 dTMP + 0.00029 Ergosterol + 0.04402 L Glutamine + 0.12604 L Glutamate + 0.12127 Glycine + 0.21653 glycogen + 0.01921 GMP + 10.08 H2O + 0.02769 L Histidine + 0.08047 L Isoleucine + 0.12378 L Leucine + 0.11952 L Lysine + 0.33739 Mannan + 0.02117 L Methionine + 3e-05 Phosphatidylcholine yeast specific + 2e-05 phosphatidylethanolamine yeast specific + 0.05592 L Phenylalanine + 0.06878 L Proline + 1e-05 phosphatidylserine yeast specific + 2e-05 phosphatidyl 1D myo inositol yeast specific + 0.07743 L Serine + 0.00835 Sulfate + 0.07993 L Threonine + 0.00977 Trehalose + 0.00739 triglyceride yeast specific + 0.01186 L Tryptophan + 0.0426 L Tyrosine + 0.02501 UMP + 0.1105 L Valine + 0.00063 zymosterol => 10.08 ADP + 10.08 H + 10.08 Phosphate  (cytosol)

7. biomass yarrowia 80% bal YL
   0.23695 1 3 beta D Glucan + 0.0958 L Alanine + 0.00961 AMP + 0.03356 L Arginine + 0.02124 L Asparagine + 0.06212 L Aspartate + 5.04 ATP + 0.00933 CMP + 0.00138 L Cysteine + 0.00075 dAMP + 0.0005 dCMP + 0.0005 dGMP + 0.00075 dTMP + 0.00015 Ergosterol + 0.02201 L Glutamine + 0.06302 L Glutamate + 0.06064 Glycine + 0.10827 glycogen + 0.00961 GMP + 5.04 H2O + 0.01384 L Histidine + 0.04024 L Isoleucine + 0.06189 L Leucine + 0.05976 L Lysine + 0.016869 Mannan + 0.01059 L Methionine + 1e-05 Phosphatidylcholine yeast specific + 1e-05 phosphatidylethanolamine yeast specific + 0.02796 L Phenylalanine + 0.03439 L Proline + 1e-05 phosphatidyl 1D myo inositol yeast specific + 0.03871 L Serine + 0.00418 Sulfate + 0.03997 L Threonine + 0.00489 Trehalose + 0.00985 triglyceride yeast specific + 0.00593 L Tryptophan + 0.0213 L Tyrosine + 0.01251 UMP + 0.05525 L Valine + 0.00031 zymosterol => 5.04 ADP + 5.04 H + 5.04 Phosphate  (cytosol)

Subsystem: biomass